Recon 2.2 (macsbio/efmviz): Tyrosine metabolism
Organism: an organism or community that the file does not name
156 reactions and 61 genes.

1. Hydrogen peroxide synthesis (NADPH dependent) (H2O2syn), EC 1.6.3.1
   =>
   Genes: HGNC:13273 or HGNC:3062
   Note: NOTES: SAB lumped reaction--first O2 goes to superoxide radical, then dismutes to H2O2

2. RE0920 (RE0920R), EC 2.4.1.17
   L-thyroxine + UDP-alpha-D-glucuronate(3-) => 3,5,3,5-tetraiodo-L-thyronine-beta-D-glucuronoside  (endoplasmic reticulum)
   Genes: HGNC:12530 or HGNC:12531 or HGNC:12535 or HGNC:12536 or HGNC:12537 or HGNC:12538 or HGNC:12539 or HGNC:12541 or HGNC:12544 or HGNC:12545 or HGNC:12546 or HGNC:12547 or HGNC:12553 or HGNC:12554 or HGNC:13479

3. RE0921 (RE0921C), EC 2.4.1.17
   3,3,5 - triiodothyronine + UDP-alpha-D-glucuronate(3-) => 3,3,5-triiodo-L-thyronine-beta-D-glucuronoside  (cytoplasm)
   Genes: HGNC:12530

4. RE0921 (RE0921R), EC 2.4.1.17
   3,3,5 - triiodothyronine + UDP-alpha-D-glucuronate(3-) => 3,3,5-triiodo-L-thyronine-beta-D-glucuronoside  (endoplasmic reticulum)
   Genes: HGNC:12530 or HGNC:12531 or HGNC:12535 or HGNC:12536 or HGNC:12537 or HGNC:12538 or HGNC:12539 or HGNC:12541 or HGNC:12544 or HGNC:12545 or HGNC:12546 or HGNC:12547 or HGNC:12553 or HGNC:12554 or HGNC:13479

5. RE0922 (RE0922R), EC 2.4.1.17
   3,3',5-triiodo-L-thyronine + UDP-alpha-D-glucuronate(3-) => 3,5,3-triiodo-L-thyronine-beta-D-glucuronoside  (endoplasmic reticulum)
   Genes: HGNC:12530 or HGNC:12531 or HGNC:12535 or HGNC:12536 or HGNC:12537 or HGNC:12538 or HGNC:12539 or HGNC:12541 or HGNC:12544 or HGNC:12545 or HGNC:12546 or HGNC:12547 or HGNC:12553 or HGNC:12554 or HGNC:13479

6. RE0924 (RE0924C), EC 2.4.1.17
   3,5,3,5-tetraiodothyroacetate + UDP-alpha-D-glucuronate(3-) => 3,5,3,5-tetraiodothyroacetate-beta-D-glucuronoside  (cytoplasm)
   Genes: HGNC:12530

7. RE0924 (RE0924R), EC 2.4.1.17
   3,5,3,5-tetraiodothyroacetate + UDP-alpha-D-glucuronate(3-) => 3,5,3,5-tetraiodothyroacetate-beta-D-glucuronoside  (endoplasmic reticulum)
   Genes: HGNC:12530 or HGNC:12531 or HGNC:12535 or HGNC:12536 or HGNC:12537 or HGNC:12538 or HGNC:12539 or HGNC:12541 or HGNC:12544 or HGNC:12545 or HGNC:12546 or HGNC:12547 or HGNC:12553 or HGNC:12554 or HGNC:13479

8. RE0925 (RE0925C), EC 2.4.1.17
   3,3,5-triiodothyroacetate + UDP-alpha-D-glucuronate(3-) => 3,3,5-triiodothyroacetate-beta-D-glucuronoside  (cytoplasm)
   Genes: HGNC:12530

9. RE0925 (RE0925R), EC 2.4.1.17
   3,3,5-triiodothyroacetate + UDP-alpha-D-glucuronate(3-) => 3,3,5-triiodothyroacetate-beta-D-glucuronoside  (endoplasmic reticulum)
   Genes: HGNC:12530 or HGNC:12531 or HGNC:12535 or HGNC:12536 or HGNC:12537 or HGNC:12538 or HGNC:12539 or HGNC:12541 or HGNC:12544 or HGNC:12545 or HGNC:12546 or HGNC:12547 or HGNC:12553 or HGNC:12554 or HGNC:13479

10. RE0927 (RE0927C), EC 2.4.1.17
   3,5,3-triiodothyroacetate + UDP-alpha-D-glucuronate(3-) => 3,5,3-triiodothyroacetate-beta-D-glucuronoside  (cytoplasm)
   Genes: HGNC:12530

11. RE0927 (RE0927R), EC 2.4.1.17
   3,5,3-triiodothyroacetate + UDP-alpha-D-glucuronate(3-) => 3,5,3-triiodothyroacetate-beta-D-glucuronoside  (endoplasmic reticulum)
   Genes: HGNC:12530 or HGNC:12531 or HGNC:12535 or HGNC:12536 or HGNC:12537 or HGNC:12538 or HGNC:12539 or HGNC:12541 or HGNC:12544 or HGNC:12545 or HGNC:12546 or HGNC:12547 or HGNC:12553 or HGNC:12554 or HGNC:13479

12. RE0928 (RE0928C), EC 2.4.1.17
   3,5-diiodothyroacetate + UDP-alpha-D-glucuronate(3-) => 3,5-diiodothyroacetate-beta-D-glucuronoside  (cytoplasm)
   Genes: HGNC:12530

13. RE0928 (RE0928R), EC 2.4.1.17
   3,5-diiodothyroacetate + UDP-alpha-D-glucuronate(3-) => 3,5-diiodothyroacetate-beta-D-glucuronoside  (endoplasmic reticulum)
   Genes: HGNC:12530 or HGNC:12531 or HGNC:12535 or HGNC:12536 or HGNC:12537 or HGNC:12538 or HGNC:12539 or HGNC:12541 or HGNC:12544 or HGNC:12545 or HGNC:12546 or HGNC:12547 or HGNC:12553 or HGNC:12554 or HGNC:13479

14. RE3095 (RE3095L), EC 1.11.1.7
   dopamine o-quinone => dopaminium(1+)  (lysosome)
   Genes: HGNC:16753 or HGNC:7218

15. RE3233 (RE3233C), EC 1.14.18.1
   hordenine => N,N-dimethyldopaminequinone  (cytoplasm)

16. RE3233 (RE3233G), EC 1.14.18.1
   hordenine => N,N-dimethyldopaminequinone  (Golgi apparatus)
   Genes: HGNC:12442

17. RE3233 (RE3233L), EC 1.14.18.1
   hordenine => N,N-dimethyldopaminequinone  (lysosome)
   Genes: HGNC:12442

18. 3,4-Dihydroxyphenylethyleneglycol:NAD+ oxidoreductase (34DHOXPEGOX_f), EC 1.1.1.1
   3,4-dihydroxymandelaldehyde => 3,4-dihydroxyphenylethyleneglycol  (cytoplasm)
   Genes: HGNC:16354 or (HGNC:249 and HGNC:250) or (HGNC:249 and HGNC:251) or (HGNC:250 and HGNC:251) or HGNC:252 or HGNC:253 or HGNC:255 or HGNC:256

19. 3,4-Dihydroxyphenylethyleneglycol:NAD+ oxidoreductase (34DHOXPEGOX_b), EC 1.1.1.1
   3,4-dihydroxyphenylethyleneglycol => 3,4-dihydroxymandelaldehyde  (cytoplasm)
   Genes: HGNC:16354 or (HGNC:249 and HGNC:250) or (HGNC:249 and HGNC:251) or (HGNC:250 and HGNC:251) or HGNC:252 or HGNC:253 or HGNC:255 or HGNC:256

20. 3,4-Dihydroxymandelaldehyde:NAD+ oxidoreductase (34DHXMANDACOX), EC 1.2.1.5
   3,4-dihydroxymandelaldehyde => 3,4-dihydroxymandelic acid  (cytoplasm)
   Genes: HGNC:405 or HGNC:409 or HGNC:410

21. 3,4-Dihydroxymandelaldehyde:NADP+ oxidoreductase (34DHXMANDACOX_NADP_), EC 1.2.1.5
   3,4-dihydroxymandelaldehyde => 3,4-dihydroxymandelic acid  (cytoplasm)
   Genes: HGNC:410 or HGNC:411

22. 3,4-Dihydroxyphenylacetate:amet O-methyltransferase (34DHPHAMT), EC 2.1.1.6
   (3,4-dihydroxyphenyl)acetate + S-adenosyl-L-methionine => S-adenosyl-L-homocysteine + homovanillic acid  (cytoplasm)
   Genes: HGNC:2228

23. 3,4-Dihydroxyphenylacetaldehyde:NAD+ oxidoreductase (34DHPLACOX), EC 1.2.1.5
   3,4-dihydroxyphenylacetaldehyde => (3,4-dihydroxyphenyl)acetate  (cytoplasm)
   Genes: HGNC:405 or HGNC:409 or HGNC:410 or HGNC:411

24. 3,4-Dihydroxyphenylacetaldehyde:NADP+ oxidoreductase (34DHPLACOX_NADP_), EC 1.2.1.5
   3,4-dihydroxyphenylacetaldehyde => (3,4-dihydroxyphenyl)acetate  (cytoplasm)
   Genes: HGNC:405 or HGNC:410 or HGNC:411

25. 4-Hydroxyphenylpyruvate:oxygen oxidoreductase (34HPPOR), EC 1.13.11.27
   3-(4-hydroxyphenyl)pyruvate => homogentisate  (cytoplasm)
   Genes: HGNC:5147

26. Homogentisate:oxygen 1,2-oxidoreductase (decyclizing) (HGNTOR), EC 1.13.11.5
   homogentisate => 4-maleylacetoacetate  (cytoplasm)
   Genes: HGNC:4892

27. maleylacetoacetate isomerase (MACACI), EC 5.2.1.2
   4-maleylacetoacetate => 4-fumarylacetoacetate(2-)  (cytoplasm)
   Genes: HGNC:4643 or HGNC:4643 or HGNC:4643

28. fumarylacetoacetase (FUMAC), EC 3.7.1.2
   4-fumarylacetoacetate(2-) => acetoacetate + fumarate(2-)  (cytoplasm)
   Genes: HGNC:3579

29. 3-Hydroxy-L-tyrosine carboxy-lyase (3HLYTCL), EC 4.1.1.28
   L-dopa => dopaminium(1+)  (cytoplasm)
   Genes: HGNC:2719

30. 4-(2-Aminoethyl)-1,2-benzenediol:oxygen oxidoreductase(deaminating)(flavin-containing) (42A12BOOX), EC 1.4.3.6
   dopaminium(1+) => 3,4-dihydroxyphenylacetaldehyde  (cytoplasm)
   Genes: HGNC:549 or HGNC:550 or HGNC:6833 or HGNC:6834 or HGNC:80

31. RE1927 (RE1927C_f)
   3,4-dihydroxyphenylacetaldehyde + dopaminium(1+) => norlaudanosoline  (cytoplasm)

32. RE1927 (RE1927C_b)
   norlaudanosoline => 3,4-dihydroxyphenylacetaldehyde + dopaminium(1+)  (cytoplasm)

33. dopamine beta-monooxygenase (DOPABMO), EC 1.14.17.1
   L-ascorbate + dopaminium(1+) => dehydroascorbide(1-) + noradrenaline  (cytoplasm)
   Genes: HGNC:21063 or HGNC:2689

34. 4-[(1R)-2-Amino-1-hydroxyethyl]-1,2-benzenediol:oxygen oxidoreductase(deaminating)(flavin-containing) (41R2A1H12BOOX), EC 1.4.3.4
   noradrenaline => 3,4-dihydroxymandelaldehyde  (cytoplasm)
   Genes: HGNC:6833 or HGNC:6834

35. noradrenaline N-methyltransferase (NORANMT), EC 2.1.1.28
   S-adenosyl-L-methionine + noradrenaline => adrenaline + S-adenosyl-L-homocysteine  (cytoplasm)
   Genes: HGNC:9160

36. 4-[(1R)-1-Hydroxy-2-(methylamino)ethyl]-1,2-benzenediol:oxygen oxidoreductase(deaminating)(flavin-containing) (41R1H2MAE12BOOX), EC 1.4.3.4
   adrenaline => 3,4-dihydroxymandelaldehyde + methylammonium  (cytoplasm)
   Genes: HGNC:6833 or HGNC:6834

37. Methylamine oxidase (MAOX), EC 1.4.3.6
   methylammonium => formaldehyde  (cytoplasm)
   Genes: HGNC:549 or HGNC:550 or HGNC:80

38. formaldehyde dehydrogenase (FALDH_f), EC 1.2.1.1
   formaldehyde + glutathionate(1-) => S-formylglutathionate(1-)  (cytoplasm)
   Genes: HGNC:253

39. S-Formylglutathione hydralase (SFGTH), EC 3.1.2.12
   S-formylglutathionate(1-) => formate + glutathionate(1-)  (cytoplasm)
   Genes: HGNC:3465

40. RE1916 (RE1916C_f), EC 2.5.1.18
   L-dopaquinone + glutathionate(1-) => 5-S-glutathionyl-L-DOPA  (cytoplasm)

41. RE1916 (RE1916C_b), EC 2.5.1.18
   5-S-glutathionyl-L-DOPA => L-dopaquinone + glutathionate(1-)  (cytoplasm)

42. Dopaquinone isomerase 1 (DOPAQNISO1)
   L-dopaquinone => leucodopachrome  (cytoplasm)

43. L-dopachrome isomerase 1 (DOPACHRMISO), EC 1.14.18.1
   2 leucodopachrome => 2 L-dopachromate  (cytoplasm)
   Genes: HGNC:12442

44. Dopachrome tautomerase (DCT), EC 5.3.3.12
   L-dopachromate => 5,6-dihydroxyindole-2-carboxylate  (cytoplasm)
   Genes: HGNC:2709
   Note: NOTES: ISOMERASE SAB added EC and adjusted compounds for balance

45. Tyrosinase (TYRASE)
   5,6-dihydroxyindole-2-carboxylate => Melanin  (cytoplasm)
   Genes: HGNC:12450 or HGNC:12442
   Note: NOTES: SAB This reaction is probably supposed to be a polymerization, but the details are not known.

46. RE3201 (RE3201C), EC 1.14.18.1
   5,6-dihydroxyindole-2-carboxylate => 5,6-indolequinone-2-carboxylate  (cytoplasm)

47. RE1653 (RE1653C_f), EC 1.6.5.5
   2 L-dopachromate => 2 dopachrome o-semiquinone  (cytoplasm)

48. RE1653 (RE1653C_b), EC 1.6.5.5
   2 dopachrome o-semiquinone => 2 L-dopachromate  (cytoplasm)

49. RE2524 (RE2524C_f), EC 2.5.1.18
   L-dopachromate + glutathionate(1-) => 5-S-glutathionyl-dopachrome hydroquinone  (cytoplasm)

50. RE2524 (RE2524C_b), EC 2.5.1.18
   5-S-glutathionyl-dopachrome hydroquinone => L-dopachromate + glutathionate(1-)  (cytoplasm)

51. RE3198 (RE3198C_f)
   L-dopachromate => leucodopachrome  (cytoplasm)

52. RE3198 (RE3198C_b)
   leucodopachrome => L-dopachromate  (cytoplasm)

53. RE2296 (RE2296C_f), EC 2.5.1.18
   dopamine o-quinone + glutathionate(1-) => 5-S-glutathionyl-dopamine  (cytoplasm)

54. RE2296 (RE2296C_b), EC 2.5.1.18
   5-S-glutathionyl-dopamine => dopamine o-quinone + glutathionate(1-)  (cytoplasm)

55. RE3095 (RE3095C), EC 1.11.1.7
   dopamine o-quinone => dopaminium(1+)  (cytoplasm)
   Genes: HGNC:12015 or HGNC:16753

56. Dopamine:amet O-methyltransferase (DOPAMT), EC 2.1.1.6
   S-adenosyl-L-methionine + dopaminium(1+) => 3-Methoxytyramine + S-adenosyl-L-homocysteine  (cytoplasm)
   Genes: HGNC:2228

57. 3-Methoxytyramine:oxygen oxidoreductase (deaminating) (3MOXTYROX), EC 1.4.3.4
   3-Methoxytyramine => (4-hydroxy-3-methoxyphenyl)acetaldehyde  (cytoplasm)
   Genes: HGNC:6833 or HGNC:6834

58. 3-Methoxy-4-hydroxyphenylacetaldehyde:NAD+ oxidoreductase (3M4HDXPAC), EC 1.2.1.5
   (4-hydroxy-3-methoxyphenyl)acetaldehyde => homovanillic acid  (cytoplasm)
   Genes: HGNC:405 or HGNC:409 or HGNC:410 or HGNC:411

59. RE1925 (RE1925C_f)
   3-Methoxytyramine + acetaldehyde => N-methylsalsolinol  (cytoplasm)

60. RE1925 (RE1925C_b)
   N-methylsalsolinol => 3-Methoxytyramine + acetaldehyde  (cytoplasm)

61. RE1918 (RE1918C_f)
   acetaldehyde + dopaminium(1+) => (-)-Salsolinol  (cytoplasm)

62. RE1922 (RE1922C), EC 2.1.1.6
   (-)-Salsolinol + S-adenosyl-L-methionine => (-)-Salsoline + S-adenosyl-L-homocysteine  (cytoplasm)

63. RE1923 (RE1923C), EC 2.1.1.6
   (-)-Salsolinol + S-adenosyl-L-methionine => N-methylsalsolinol + S-adenosyl-L-homocysteine  (cytoplasm)

64. RE2384 (RE2384C)
   (-)-Salsolinol + S-adenosyl-L-methionine => (R)-1,2-dimethyl-5,6-dihydroxy-tetrahydroisoquinoline + S-adenosyl-L-homocysteine  (cytoplasm)

65. RE1918 (RE1918C_b)
   (-)-Salsolinol => acetaldehyde + dopaminium(1+)  (cytoplasm)

66. Dopamine Sulfotransferase (DOPASULT), EC 2.8.2.1
   dopaminium(1+) + 3'-phosphonato-5'-adenylyl sulfate(4-) => dopamine 3-O-sulfate + adenosine 3',5'-bismonophosphate(4-)  (cytoplasm)
   Genes: HGNC:11453 or HGNC:11454 or HGNC:11455
   Note: NOTES: RS/TV (6/14/2005)

67. RE1919 (RE1919C_f)
   dopaminium(1+) + pyruvate => salsolinol 1-carboxylate  (cytoplasm)

68. RE1920 (RE1920C), EC 2.1.1.6
   salsolinol 1-carboxylate + S-adenosyl-L-methionine => salsoline-1-carboxylate + S-adenosyl-L-homocysteine  (cytoplasm)

69. RE1919 (RE1919C_b)
   salsolinol 1-carboxylate => dopaminium(1+) + pyruvate  (cytoplasm)

70. RE2130 (RE2130C_f)
   dopaminium(1+) + formaldehyde => 6,7-dihydroxy-1,2,3,4-tetrahydroisoquinoline  (cytoplasm)

71. RE2130 (RE2130C_b)
   6,7-dihydroxy-1,2,3,4-tetrahydroisoquinoline => dopaminium(1+) + formaldehyde  (cytoplasm)

72. RE2131 (RE2131C_f)
   adrenaline + formaldehyde => N-methyl-4,6,7-trihydroxy-1,2,3,4-tetrahydroisoquinoline  (cytoplasm)

73. RE2131 (RE2131C_b)
   N-methyl-4,6,7-trihydroxy-1,2,3,4-tetrahydroisoquinoline => adrenaline + formaldehyde  (cytoplasm)

74. S-Adenosyl-L-methionine:catechol O-methyltransferase (SALMCOM2), EC 2.1.1.6
   adrenaline + S-adenosyl-L-methionine => S-adenosyl-L-homocysteine + L-Metanephrine  (cytoplasm)
   Genes: HGNC:26309
   Note: NOTES: copied SAB's original NJ

75. RN0013 (RN0013C), EC 2.1.1.13
   adrenaline => adrenochrome  (cytoplasm)

76. RE2520 (RE2520C_f), EC 1.6.5.5
   2 adrenochrome => 2 adrenochrome o-semiquinone  (cytoplasm)

77. RE2520 (RE2520C_b), EC 1.6.5.5
   2 adrenochrome o-semiquinone => 2 adrenochrome  (cytoplasm)

78. RE2522 (RE2522C_f), EC 2.5.1.18
   adrenochrome + glutathionate(1-) => 5-S-glutathionyl-adrenochrome hydroquinone  (cytoplasm)

79. RE2522 (RE2522C_b), EC 2.5.1.18
   5-S-glutathionyl-adrenochrome hydroquinone => adrenochrome + glutathionate(1-)  (cytoplasm)

80. RE2523 (RE2523C_f), EC 2.5.1.18
   noradrenochrome + glutathionate(1-) => 5-S-glutathionyl-noradrenochrome hydroquinone  (cytoplasm)

81. RE2523 (RE2523C_b), EC 2.5.1.18
   5-S-glutathionyl-noradrenochrome hydroquinone => noradrenochrome + glutathionate(1-)  (cytoplasm)

82. RE2521 (RE2521C_f), EC 1.6.5.5
   2 noradrenochrome => 2 noradrenochrome o-semiquinone  (cytoplasm)

83. RE2521 (RE2521C_b), EC 1.6.5.5
   2 noradrenochrome o-semiquinone => 2 noradrenochrome  (cytoplasm)

84. RE2525 (RE2525C_f), EC 2.5.1.18
   5,6-dihydroxyindole + glutathionate(1-) => 5-S-glutathionyl-aminochrome reduced  (cytoplasm)

85. RE2525 (RE2525C_b), EC 2.5.1.18
   5-S-glutathionyl-aminochrome reduced => 5,6-dihydroxyindole + glutathionate(1-)  (cytoplasm)

86. RE1651 (RE1651C_f), EC 1.6.5.5
   2 5,6-dihydroxyindole => 2 aminochrome o-semiquinone  (cytoplasm)

87. RE1651 (RE1651C_b), EC 1.6.5.5
   2 aminochrome o-semiquinone => 2 5,6-dihydroxyindole  (cytoplasm)

88. RE2132 (RE2132C_f)
   formaldehyde + noradrenaline => 4,6,7-trihydroxy-1,2,3,4-tetrahydroisoquinoline  (cytoplasm)

89. RE2132 (RE2132C_b)
   4,6,7-trihydroxy-1,2,3,4-tetrahydroisoquinoline => formaldehyde + noradrenaline  (cytoplasm)

90. Norepinephrine Sulfotransferase (NRPPHRSULT), EC 2.8.2.1
   noradrenaline + 3'-phosphonato-5'-adenylyl sulfate(4-) => Sulfate derivative of norepinephrine + adenosine 3',5'-bismonophosphate(4-)  (cytoplasm)
   Genes: HGNC:11455
   Note: NOTES: RS/TV (6/14/05)

91. S-Adenosyl-L-methionine:catechol O-methyltransferase (SALMCOM), EC 2.1.1.6
   S-adenosyl-L-methionine + noradrenaline => S-adenosyl-L-homocysteine + L-Normetanephrine  (cytoplasm)
   Genes: HGNC:2228 or HGNC:26309

92. monoamine oxidase (L-Normetanephrine) (MAOLNOR), EC 1.4.3.4
   L-Normetanephrine => 3-Methoxy-4-hydroxyphenylglycolaldehyde  (cytoplasm)
   Genes: HGNC:6833 or HGNC:6834

93. 3-Methoxy-4-hydroxyphenylglycolaldehyde:NAD+ oxidoreductase (3MOX4HOXPGALDOX), EC 1.2.1.5
   3-Methoxy-4-hydroxyphenylglycolaldehyde => vanillylmandelate  (cytoplasm)
   Genes: HGNC:405 or HGNC:409 or HGNC:410 or HGNC:411

94. 3-Methoxy-4-hydroxyphenylglycolaldehyde:NADP+ oxidoreductase (3MOX4HOXPGALDOX_NADP_), EC 1.2.1.5
   3-Methoxy-4-hydroxyphenylglycolaldehyde => vanillylmandelate  (cytoplasm)
   Genes: HGNC:405 or HGNC:409 or HGNC:410 or HGNC:411

95. RE1915 (RE1915C_f)
   L-cysteine + L-dopaquinone => 5-S-cysteinyldopa  (cytoplasm)

96. RE1917 (RE1917C_f)
   5-S-cysteinyldopa + L-dopaquinone => L-dopa + 5-(S-L-cysteinyl)-dopaquinone  (cytoplasm)

97. Tyrosine:dopa oxidase (dopaquinone producing 2) (TYRDOPO3), EC 1.14.18.1
   2 L-dopa => 2 L-dopaquinone  (cytoplasm)
   Genes: HGNC:12442

98. RE2122 (RE2122C), EC 2.1.1.6
   L-dopa + S-adenosyl-L-methionine => 3-O-methyldopa + S-adenosyl-L-homocysteine  (cytoplasm)

99. RE1917 (RE1917C_b)
   L-dopa + 5-(S-L-cysteinyl)-dopaquinone => 5-S-cysteinyldopa + L-dopaquinone  (cytoplasm)

100. RE1915 (RE1915C_b)
   5-S-cysteinyldopa => L-cysteine + L-dopaquinone  (cytoplasm)

101. formaldehyde dehydrogenase (FALDH_b), EC 1.2.1.1
   S-formylglutathionate(1-) => formaldehyde + glutathionate(1-)  (cytoplasm)
   Genes: HGNC:253

102. 4-Hydroxyphenylacetaldehyde:NADP+ oxidoreductase (4HOXPACDOX_NADP_), EC 1.2.1.5
   (4-hydroxyphenyl)acetaldehyde => 4-hydroxyphenylacetate  (cytoplasm)
   Genes: HGNC:405 or HGNC:409 or HGNC:410 or HGNC:411

103. Iodide:hydrogen-peroxide oxidoreductase 2 (IDHPOXOX2b), EC 1.11.1.8
   3-iodo-L-tyrosine + diiodine => 3,5-diiodo-L-tyrosine + iodide  (cytoplasm)
   Genes: HGNC:12015
   Note: NOTES: SAB H + I instead of HI

104. Iodide:hydrogen-peroxide oxidoreductase 3 (IDHPOXOX3), EC 1.11.1.8
   3,5-diiodo-L-tyrosine + 3-iodo-L-tyrosine => 2-aminoacrylic acid + 3,3',5-triiodo-L-thyronine  (cytoplasm)
   Genes: HGNC:12015

105. Triiodothyronine Sulfotransferase (TRIODTHYSULT), EC 2.8.2.1
   3'-phosphonato-5'-adenylyl sulfate(4-) + 3,3',5-triiodo-L-thyronine => adenosine 3',5'-bismonophosphate(4-) + 3,3',5-triiodo-L-thyronine sulfate  (cytoplasm)
   Genes: HGNC:11453 or HGNC:11455
   Note: NOTES: RS/TV (6/14/05)

106. RE0922 (RE0922C), EC 2.4.1.17
   3,3',5-triiodo-L-thyronine + UDP-alpha-D-glucuronate(3-) => 3,5,3-triiodo-L-thyronine-beta-D-glucuronoside  (cytoplasm)
   Genes: HGNC:12530

107. Iodide:hydrogen-peroxide oxidoreductase 4 (IDHPOXOX4), EC 1.11.1.8
   2 3,5-diiodo-L-tyrosine => 2-aminoacrylic acid + L-thyroxine  (cytoplasm)
   Genes: HGNC:12015

108. RE0920 (RE0920C), EC 2.4.1.17
   L-thyroxine + UDP-alpha-D-glucuronate(3-) => 3,5,3,5-tetraiodo-L-thyronine-beta-D-glucuronoside  (cytoplasm)
   Genes: HGNC:12530

109. thyroid peroxidase (THYPX), EC 1.11.1.7
   2 iodide => diiodine  (cytoplasm)
   Genes: HGNC:12015

110. Iodide:hydrogen-peroxide oxidoreductase (IDHPOXOXb), EC 1.11.1.8
   diiodine + L-tyrosine => 3-iodo-L-tyrosine + iodide  (cytoplasm)
   Genes: HGNC:12015
   Note: NOTES: SAB different because now HI = H + I due to pKa of -10

111. Tyramine Sulfotransferase (TYMSULT), EC 2.8.2.1
   3'-phosphonato-5'-adenylyl sulfate(4-) + tyraminium => adenosine 3',5'-bismonophosphate(4-) + Tyramine O-sulfate  (cytoplasm)
   Genes: HGNC:11453 or HGNC:11455
   Note: NOTES: TV/RS (6/14/05)

112. tyrosine 3-monooxygenase (TYR3MO2), EC 1.14.16.2
   5,6,7,8-tetrahydrobiopterin + L-tyrosine => L-dopa + 4a-hydroxytetrahydrobiopterin  (cytoplasm)
   Genes: HGNC:11782
   Evidence: PMID 10727395
   Note: NOTES: SAB  unlumped form based on PMID 10727395

113. L-Tyrosine carboxy-lyase (TYRCBOX), EC 4.1.1.28
   L-tyrosine => tyraminium  (cytoplasm)
   Genes: HGNC:2719
   Note: NOTES: SAB  KEGG also says EC 4.1.1.28

114. Tyramine:oxygen oxidoreductase(deaminating)(flavin-containing) (cytosol) (TYROXDAc), EC 1.4.3.6
   tyraminium => (4-hydroxyphenyl)acetaldehyde  (cytoplasm)
   Genes: HGNC:6833 or HGNC:6834
   Note: NOTES: SAB also 1.4.3.4

115. RE2124 (RE2124C), EC 2.1.1.6
   S-adenosyl-L-methionine + tyraminium => N-methyltyraminium + S-adenosyl-L-homocysteine  (cytoplasm)

116. Tyrosine:dopa oxidase (TYRDOPO), EC 1.14.18.1
   2 L-tyrosine => 2 L-dopa  (cytoplasm)
   Genes: HGNC:12442

117. tyrosine transaminase (TYRTA_f), EC 2.6.1.5
   2-oxoglutarate(2-) + L-tyrosine => 3-(4-hydroxyphenyl)pyruvate + L-glutamate(1-)  (cytoplasm)
   Genes: HGNC:11573 or HGNC:4432

118. tyrosine transaminase (TYRTA_b), EC 2.6.1.5
   3-(4-hydroxyphenyl)pyruvate + L-glutamate(1-) => 2-oxoglutarate(2-) + L-tyrosine  (cytoplasm)
   Genes: HGNC:11573 or HGNC:4432

119. tyrosine transaminase, mitochondrial (TYRTAm_f), EC 2.6.1.5
   2-oxoglutarate(2-) + L-tyrosine => 3-(4-hydroxyphenyl)pyruvate + L-glutamate(1-)  (mitochondrion)
   Genes: HGNC:11573 or HGNC:4433

120. tyrosine transaminase, mitochondrial (TYRTAm_b), EC 2.6.1.5
   3-(4-hydroxyphenyl)pyruvate + L-glutamate(1-) => 2-oxoglutarate(2-) + L-tyrosine  (mitochondrion)
   Genes: HGNC:11573 or HGNC:4433

121. RE0908 (RE0908C_f), EC 3.1.6.2
   3,3-diiodo-L-thyronine 4-O-sulfate => 3,3'-diiodo-L-thyronine  (cytoplasm)

122. RE0912 (RE0912C)
   3,3'-diiodo-L-thyronine + 3'-phosphonato-5'-adenylyl sulfate(4-) => 3,3-diiodo-L-thyronine 4-O-sulfate + adenosine 3',5'-bismonophosphate(4-)  (cytoplasm)
   Genes: HGNC:11455 or HGNC:14903

123. RE0923 (RE0923C), EC 2.4.1.17
   3,3'-diiodo-L-thyronine + UDP-alpha-D-glucuronate(3-) => 3,3-diiodo-L-thyronine-beta-D-glucuronoside  (cytoplasm)
   Genes: HGNC:12530

124. RE0908 (RE0908C_b), EC 3.1.6.2
   3,3'-diiodo-L-thyronine => 3,3-diiodo-L-thyronine 4-O-sulfate  (cytoplasm)

125. RE0908 (RE0908G_f), EC 3.1.6.2
   3,3-diiodo-L-thyronine 4-O-sulfate => 3,3'-diiodo-L-thyronine  (Golgi apparatus)
   Genes: HGNC:11425

126. RE0908 (RE0908G_b), EC 3.1.6.2
   3,3'-diiodo-L-thyronine => 3,3-diiodo-L-thyronine 4-O-sulfate  (Golgi apparatus)
   Genes: HGNC:11425

127. RE0908 (RE0908R_f), EC 3.1.6.2
   3,3-diiodo-L-thyronine 4-O-sulfate => 3,3'-diiodo-L-thyronine  (endoplasmic reticulum)
   Genes: HGNC:11425

128. RE0923 (RE0923R), EC 2.4.1.17
   3,3'-diiodo-L-thyronine + UDP-alpha-D-glucuronate(3-) => 3,3-diiodo-L-thyronine-beta-D-glucuronoside  (endoplasmic reticulum)
   Genes: HGNC:12530 or HGNC:12531 or HGNC:12535 or HGNC:12536 or HGNC:12537 or HGNC:12538 or HGNC:12539 or HGNC:12541 or HGNC:12544 or HGNC:12545 or HGNC:12546 or HGNC:12547 or HGNC:12553 or HGNC:12554 or HGNC:13479

129. RE0908 (RE0908R_b), EC 3.1.6.2
   3,3'-diiodo-L-thyronine => 3,3-diiodo-L-thyronine 4-O-sulfate  (endoplasmic reticulum)
   Genes: HGNC:11425

130. RE0916 (RE0916C_f), EC 3.1.6.2
   3,5-diiodo-L-thyronine 4-O-sulfate => 3,5-diiodo-L-thyronine  (cytoplasm)

131. RE0919 (RE0919C), EC 2.4.1.17
   3,5-diiodo-L-thyronine + UDP-alpha-D-glucuronate(3-) => 3,5-diiodo-L-thyronine-beta-D-glucuronoside  (cytoplasm)
   Genes: HGNC:12530

132. RE0916 (RE0916C_b), EC 3.1.6.2
   3,5-diiodo-L-thyronine => 3,5-diiodo-L-thyronine 4-O-sulfate  (cytoplasm)

133. RE0916 (RE0916G_f), EC 3.1.6.2
   3,5-diiodo-L-thyronine 4-O-sulfate => 3,5-diiodo-L-thyronine  (Golgi apparatus)
   Genes: HGNC:11425

134. RE0916 (RE0916G_b), EC 3.1.6.2
   3,5-diiodo-L-thyronine => 3,5-diiodo-L-thyronine 4-O-sulfate  (Golgi apparatus)
   Genes: HGNC:11425

135. RE0916 (RE0916R_f), EC 3.1.6.2
   3,5-diiodo-L-thyronine 4-O-sulfate => 3,5-diiodo-L-thyronine  (endoplasmic reticulum)
   Genes: HGNC:11425

136. RE0919 (RE0919R), EC 2.4.1.17
   3,5-diiodo-L-thyronine + UDP-alpha-D-glucuronate(3-) => 3,5-diiodo-L-thyronine-beta-D-glucuronoside  (endoplasmic reticulum)
   Genes: HGNC:12530 or HGNC:12531 or HGNC:12535 or HGNC:12536 or HGNC:12537 or HGNC:12538 or HGNC:12539 or HGNC:12541 or HGNC:12544 or HGNC:12545 or HGNC:12546 or HGNC:12547 or HGNC:12553 or HGNC:12554 or HGNC:13479

137. RE0916 (RE0916R_b), EC 3.1.6.2
   3,5-diiodo-L-thyronine => 3,5-diiodo-L-thyronine 4-O-sulfate  (endoplasmic reticulum)
   Genes: HGNC:11425

138. RE0918 (RE0918C_f), EC 3.1.6.2
   3-monoiodo-L-thyronine 4-O-sulfate => 3-monoiodo-L-thyronine  (cytoplasm)

139. RE0918 (RE0918C_b), EC 3.1.6.2
   3-monoiodo-L-thyronine => 3-monoiodo-L-thyronine 4-O-sulfate  (cytoplasm)

140. RE0918 (RE0918G_f), EC 3.1.6.2
   3-monoiodo-L-thyronine 4-O-sulfate => 3-monoiodo-L-thyronine  (Golgi apparatus)
   Genes: HGNC:11425

141. RE0918 (RE0918G_b), EC 3.1.6.2
   3-monoiodo-L-thyronine => 3-monoiodo-L-thyronine 4-O-sulfate  (Golgi apparatus)
   Genes: HGNC:11425

142. RE0918 (RE0918R_f), EC 3.1.6.2
   3-monoiodo-L-thyronine 4-O-sulfate => 3-monoiodo-L-thyronine  (endoplasmic reticulum)
   Genes: HGNC:11425

143. RE0918 (RE0918R_b), EC 3.1.6.2
   3-monoiodo-L-thyronine => 3-monoiodo-L-thyronine 4-O-sulfate  (endoplasmic reticulum)
   Genes: HGNC:11425

144. RE1916 (RE1916X_f), EC 2.5.1.18
   L-dopaquinone + glutathionate(1-) => 5-S-glutathionyl-L-DOPA  (peroxisome)
   Genes: HGNC:16906

145. RE1916 (RE1916X_b), EC 2.5.1.18
   5-S-glutathionyl-L-DOPA => L-dopaquinone + glutathionate(1-)  (peroxisome)
   Genes: HGNC:16906

146. RE2296 (RE2296X_f), EC 2.5.1.18
   dopamine o-quinone + glutathionate(1-) => 5-S-glutathionyl-dopamine  (peroxisome)
   Genes: HGNC:16906

147. RE2296 (RE2296X_b), EC 2.5.1.18
   5-S-glutathionyl-dopamine => dopamine o-quinone + glutathionate(1-)  (peroxisome)
   Genes: HGNC:16906

148. RE3095 (RE3095X), EC 1.11.1.7
   dopamine o-quinone => dopaminium(1+)  (peroxisome)

149. RE2522 (RE2522X_f), EC 2.5.1.18
   adrenochrome + glutathionate(1-) => 5-S-glutathionyl-adrenochrome hydroquinone  (peroxisome)
   Genes: HGNC:16906

150. RE2522 (RE2522X_b), EC 2.5.1.18
   5-S-glutathionyl-adrenochrome hydroquinone => adrenochrome + glutathionate(1-)  (peroxisome)
   Genes: HGNC:16906

151. RE2523 (RE2523X_f), EC 2.5.1.18
   noradrenochrome + glutathionate(1-) => 5-S-glutathionyl-noradrenochrome hydroquinone  (peroxisome)
   Genes: HGNC:16906

152. RE2523 (RE2523X_b), EC 2.5.1.18
   5-S-glutathionyl-noradrenochrome hydroquinone => noradrenochrome + glutathionate(1-)  (peroxisome)
   Genes: HGNC:16906

153. RE2524 (RE2524X_f), EC 2.5.1.18
   L-dopachromate + glutathionate(1-) => 5-S-glutathionyl-dopachrome hydroquinone  (peroxisome)
   Genes: HGNC:16906

154. RE2524 (RE2524X_b), EC 2.5.1.18
   5-S-glutathionyl-dopachrome hydroquinone => L-dopachromate + glutathionate(1-)  (peroxisome)
   Genes: HGNC:16906

155. RE2525 (RE2525X_f), EC 2.5.1.18
   5,6-dihydroxyindole + glutathionate(1-) => 5-S-glutathionyl-aminochrome reduced  (peroxisome)
   Genes: HGNC:16906

156. RE2525 (RE2525X_b), EC 2.5.1.18
   5-S-glutathionyl-aminochrome reduced => 5,6-dihydroxyindole + glutathionate(1-)  (peroxisome)
   Genes: HGNC:16906